Methane metabolism - Legionella pneumophila subsp. pneumophila Thunder Bay
KEGG pathway lpm00680
Organism: Legionella pneumophila subsp. pneumophila Thunder Bay (Prokaryotes > Bacteria > other Gammaproteobacteria > Legionella)
The steps and any description are KEGG's general ones. This genome's genes are matched to them by orthology.
Class: Metabolism > Energy metabolism

Methane is metabolized principally by methanotrophs and methanogens in the global carbon cycle. Methanotrophs consume methane as the only source of carbon, while methanogens produce methane as a metabolic byproduct. Methylotrophs, which are microorganisms that can obtain energy for growth by oxidizing one-carbon compounds, such as methanol and methane, are situated between methanotrophs and methanogens. Methanogens can obtain energy for growth by converting a limited number of substrates to methane under anaerobic conditions. Three types of methanogenic pathways are known: CO2 to methane, methanol to methane, and acetate to methane. Methanogens use 2-mercaptoethanesulfonate (CoM; coenzyme M) as the terminal methyl carrier in methanogenesis and have four enzymes for CoM biosynthesis. Coenzyme B-Coenzyme M heterodisulfide reductase (Hdr), requiring for the final reaction steps of methanogenic pathway, is divided into two types: cytoplasmic HdrABC in most methanogens and membrane-bound HdrED in Methanosarcina species. In methanotrophs and methyltrophs methane is oxidized to form formaldehyde, which is at the diverging point for further oxidation to CO2 for energy source and assimilation for biosynthesis. There are three pathways that convert formaldehyde to C2 or C3 compounds: serine pathway, ribulose monophosphate pathway, and xylulose monophosphate pathway. The first two pathways are found in prokaryotes and the third is found in yeast. As a special case of methylotrophs, various amines can be used as carbon sources in trimethylamine metabolism.

Reactions
- Glycine => L-Serine. 5,10-Methylenetetrahydrofolate + Glycine + H2O <=> Tetrahydrofolate + L-Serine (R00945, EC 2.1.2.1). Catalysed by glycine hydroxymethyltransferase: glyA (LP6_0707).
- 2-Phospho-D-glycerate <=> Phosphoenolpyruvate. 2-Phospho-D-glycerate <=> Phosphoenolpyruvate + H2O (R00658, EC 4.2.1.11). Catalysed by enolase 1/2/3: eno (LP6_2017).
- Phosphoenolpyruvate => Oxaloacetate. Orthophosphate + Oxaloacetate <=> H2O + Phosphoenolpyruvate + CO2 (R00345, EC 4.1.1.31). Catalysed by phosphoenolpyruvate carboxylase: capP (LP6_1585).
- Oxaloacetate => (S)-Malate. (S)-Malate + NAD+ <=> Oxaloacetate + NADH + H+ (R00342, EC 1.1.1.37). Catalysed by malate dehydrogenase: mdh (LP6_2381).
- Acetate <=> Acetyl phosphate. ATP + Acetate <=> ADP + Acetyl phosphate (R00315, EC 2.7.2.1). Catalysed by acetate kinase: ackA2 (LP6_2291).
- Acetyl phosphate <=> Acetyl-CoA. Acetyl-CoA + Orthophosphate <=> CoA + Acetyl phosphate (R00230, EC 2.3.1.8). Catalysed by phosphate acetyltransferase: pta (LP6_2290).
- Acetate <=> Acetyl-CoA. ATP + Acetate + CoA <=> AMP + Diphosphate + Acetyl-CoA (R00235, EC 6.2.1.1). Catalysed by acetyl-CoA synthetase: acsA (LP6_0131).
- (2R)-3-Sulfolactate => 3-Sulfopyruvate. (2R)-3-Sulfolactate + NAD+ <=> 3-Sulfopyruvate + NADH + H+ (R07136, EC 1.1.1.37). Catalysed by malate dehydrogenase: mdh.
- Glycerone phosphate <=> D-Fructose 1,6-bisphosphate. D-Fructose 1,6-bisphosphate <=> Glycerone phosphate + D-Glyceraldehyde 3-phosphate (R01068, EC 4.1.2.13). Catalysed by fructose-bisphosphate aldolase, class I: alf1 (LP6_0461).
- D-Fructose 6-phosphate => D-Fructose 1,6-bisphosphate. ATP + D-Fructose 6-phosphate <=> ADP + D-Fructose 1,6-bisphosphate (R00756, EC 2.7.1.11). Catalysed by ATP-dependent phosphofructokinase / diphosphate-dependent phosphofructokinase: pfkA (LP6_1892).
- 3-Phosphonooxypyruvate => O-Phospho-L-serine. O-Phospho-L-serine + 2-Oxoglutarate <=> 3-Phosphonooxypyruvate + L-Glutamate (R04173, EC 2.6.1.52). Catalysed by phosphoserine aminotransferase: serC (LP6_1399).
- L-Serine => 5,10-Methylenetetrahydromethanopterin. L-Serine + 5,6,7,8-Tetrahydromethanopterin <=> 5,10-Methylenetetrahydromethanopterin + Glycine + H2O (R09099, EC 2.1.2.1). Catalysed by glycine hydroxymethyltransferase: glyA.
- 2-Phospho-D-glycerate <=> 3-Phospho-D-glycerate (R01518, EC 5.4.2.12). Catalysed by 2,3-bisphosphoglycerate-independent phosphoglycerate mutase: pgm (LP6_0492).
- Formate => CO2. Formate + NAD+ <=> H+ + CO2 + NADH (R00519, EC 1.17.1.9). Catalysed by formate dehydrogenase: LP6_0285.
- Pyruvate => Phosphoenolpyruvate. ATP + Pyruvate + H2O <=> AMP + Phosphoenolpyruvate + Orthophosphate (R00199, EC 2.7.9.2). Catalysed by pyruvate, water dikinase: LP6_2197.
